Glycine, serine and threonine metabolism in Aurantiacibacter gangjinensis
Subsystem of KBase model GCF_001886695.1, a genome-scale metabolic model of Aurantiacibacter gangjinensis. It holds 22 reactions and 24 genes.
The model file names no subsystems; reactions are grouped by the subsystem or pathway that their identifiers have in BiGG, VMH, KEGG or MetaCyc, so a group may be only a fragment of its pathway.

1. ATP:L-aspartate 4-phosphotransferase (rxn00337_c0), EC 2.7.2.4
   ATP + L-Aspartate <=> ADP + 4-Phospho-L-aspartate  (cytosol)
   Genes: BMF35_RS01790

2. L-Aspartate-4-semialdehyde:NADP+ oxidoreductase (phosphorylating) (rxn01643_c0), EC 1.2.1.11
   NADPH + H+ + 4-Phospho-L-aspartate => NADP + Phosphate + L-Aspartate4-semialdehyde  (cytosol)
   Genes: BMF35_RS08305

3. L-Homoserine:NAD+ oxidoreductase (rxn01301_c0), EC 1.1.1.3
   NAD + L-Homoserine <=> NADH + H+ + L-Aspartate4-semialdehyde  (cytosol)
   Genes: BMF35_RS03970

4. L-Homoserine:NADP+ oxidoreductase (rxn01302_c0), EC 1.1.1.3
   NADP + L-Homoserine <=> NADPH + H+ + L-Aspartate4-semialdehyde  (cytosol)
   Genes: BMF35_RS03970

5. ATP:(R)-glycerate 3-phosphotransferase (rxn01102_c0), EC 2.7.1.31
   ATP + Glycerate <=> ADP + H+ + 3-Phosphoglycerate  (cytosol)
   Genes: BMF35_RS02975 and BMF35_RS05600

6. 3-Phospho-D-glycerate:NAD+ 2-oxidoreductase (rxn01101_c0), EC 1.1.1.95
   NAD + 3-Phosphoglycerate <=> NADH + H+ + 3-Phosphonooxypyruvate  (cytosol)
   Genes: BMF35_RS06735

7. 3-Phosphoserine:2-oxoglutarate aminotransferase (rxn02914_c0), EC 2.6.1.52
   2-Oxoglutarate + phosphoserine <=> L-Glutamate + 3-Phosphonooxypyruvate  (cytosol)
   Genes: BMF35_RS06730

8. Sarcosine:oxygen oxidoreductase (demethylating) (rxn00433_c0), EC 1.5.3.1
   H2O + O2 + Sarcosine => H2O2 + Glycine + Formaldehyde  (cytosol)
   Genes: BMF35_RS02875

9. 5,10-Methylenetetrahydrofolate:glycine hydroxymethyltransferase (rxn00692_c0), EC 2.1.2.1
   H2O + Glycine + 5-10-Methylenetetrahydrofolate <=> L-Serine + Tetrahydrofolate  (cytosol)
   Genes: BMF35_RS09175

10. L-serine ammonia-lyase (rxn00165_c0), EC 4.2.1.13, 4.3.1.17, 4.3.1.19
   L-Serine => NH3 + Pyruvate  (cytosol)
   Genes: BMF35_RS02105

11. L-serine hydro-lyase [adding 1-C-(indol-3-yl)glycerol 3-phosphate; L-tryptophan and glyceraldehyde-3-phosphate-forming] (rxn01964_c0), EC 4.2.1.20
   L-Serine + Indoleglycerol phosphate => H2O + L-Tryptophan + Glyceraldehyde3-phosphate  (cytosol)
   Genes: BMF35_RS08105 and BMF35_RS08095

12. S-aminomethyldihydrolipoylprotein:(6S)-tetrahydrofolate aminomethyltransferase (ammonia-forming) (rxn06600_c0), EC 2.1.2.10
   Tetrahydrofolate + S-Aminomethyldihydrolipoylprotein => NH3 + 5-10-Methylenetetrahydrofolate + Dihydrolipolprotein  (cytosol)
   Genes: BMF35_RS05195 and BMF35_RS05200

13. dihydrolipoylprotein:NAD+ oxidoreductase (rxn06493_c0), EC 1.8.1.4
   NAD + Dihydrolipolprotein <=> NADH + H+ + Lipoylprotein  (cytosol)
   Genes: BMF35_RS05195 or (BMF35_RS05190 and BMF35_RS05195 and BMF35_RS05185)

14. glycine:lipoylprotein oxidoreductase (decarboxylating and acceptor-aminomethylating) (rxn06377_c0), EC 1.4.4.2
   Glycine + H+ + Lipoylprotein => CO2 + S-Aminomethyldihydrolipoylprotein  (cytosol)
   Genes: BMF35_RS05185 or BMF35_RS05190

15. Succinyl-CoA:glycine C-succinyl-transferase(decarboxylating) (rxn00599_c0), EC 2.3.1.37
   Glycine + H+ + Succinyl-CoA => CoA + CO2 + 5-Aminolevulinate  (cytosol)
   Genes: BMF35_RS10680

16. L-threonine acetaldehyde-lyase (glycine-forming) (rxn00541_c0), EC 4.1.2.5
   L-Threonine <=> Glycine + Acetaldehyde  (cytosol)
   Genes: BMF35_RS03835

17. Acetyl-CoA:glycine C-acetyltransferase (rxn00274_c0), EC 2.3.1.29
   Acetyl-CoA + Glycine <=> CoA + L-2-Amino-acetoacetate  (cytosol)
   Genes: BMF35_RS09295

18. L-Threonine:NAD+ oxidoreductase (rxn01068_c0), EC 1.1.1.103
   NAD + L-Threonine <=> NADH + H+ + L-2-Amino-acetoacetate  (cytosol)
   Genes: BMF35_RS09290

19. ATP:L-homoserine O-phosphotransferase (rxn01300_c0), EC 2.7.1.39
   ATP + L-Homoserine <=> ADP + H+ + O-Phospho-L-homoserine  (cytosol)
   Genes: BMF35_RS01155

20. O-phospho-L-homoserine phosphate-lyase (adding water;L-threonine-forming) (rxn01069_c0), EC 4.2.3.1, 4.2.99.2
   H2O + O-Phospho-L-homoserine => Phosphate + L-Threonine  (cytosol)
   Genes: BMF35_RS06895

21. L-threonine ammonia-lyase (2-oxobutanoate-forming) (rxn00737_c0), EC 4.3.1.19
   L-Threonine => NH3 + 2-Oxobutyrate  (cytosol)
   Genes: BMF35_RS01085

22. O-phospho-L-serine phosphohydrolase (rxn00420_c0), EC 3.1.3.3
   H2O + phosphoserine => Phosphate + L-Serine  (cytosol)
   Genes: BMF35_RS09070

Genes: BMF35_RS02105, BMF35_RS05195, BMF35_RS05190, BMF35_RS05185, BMF35_RS01790, BMF35_RS02975, BMF35_RS05600, BMF35_RS09175, BMF35_RS02875, BMF35_RS03970, BMF35_RS08305, BMF35_RS01085, BMF35_RS01155, BMF35_RS09070, BMF35_RS06895, BMF35_RS10680, BMF35_RS06735, BMF35_RS05200, BMF35_RS09290, BMF35_RS03835, BMF35_RS08105, BMF35_RS08095, BMF35_RS09295, BMF35_RS06730